Xylene degradation in Helicobacter bizzozeronii (strain CIII-1)
Subsystem of Path2Models BMID000000141077, a genome-scale metabolic model of Helicobacter bizzozeronii (strain CIII-1). It holds 1 reaction and 2 genes.
The model assigns no subsystems; reactions are grouped by the KEGG pathway of their KEGG reaction, so a group may be only a fragment of its pathway. Arrows are two-way because the pipeline did not curate directions.

- 2-Hydroxy-5-methyl-cis,cis-muconate <=> 5-methyl-2-oxo-3-hexene-1,6-dioate in the intracellular. 2-Hydroxy-5-methyl-cis,cis-muconate 2-Oxo-5-methyl-cis-muconate isomerase (EC 5.3.2.-), encoded by HBZC1_10520 or HBZC1_16870.